Fructose and mannose metabolism in Streptococcus dysgalactiae subsp. equisimilis AC-2713
Subsystem of Path2Models BMID000000142589, a genome-scale metabolic model of Streptococcus dysgalactiae subsp. equisimilis AC-2713. It holds 13 reactions and 21 genes.
The model assigns no subsystems; reactions are grouped by the KEGG pathway of their KEGG reaction, so a group may be only a fragment of its pathway. Arrows are two-way because the pipeline did not curate directions.

- D-fructofuranose 1,6-bisphosphate(4-) ⇌ D-glyceraldehyde 3-phosphate + glycerone phosphate in the intracellular. D-fructose-1,6-bisphosphate D-glyceraldehyde-3-phosphate-lyase (glycerone-phosphate-forming) (EC 4.1.2.13), encoded by SDSE_0314 or SDSE_0348.
- glycerone phosphate ⇌ D-glyceraldehyde 3-phosphate in the intracellular. D-glyceraldehyde-3-phosphate aldose-ketose-isomerase (EC 5.3.1.1), encoded by SDSE_0316 or SDSE_0670.
- D-glyceraldehyde + glycerone phosphate ⇌ D-fructofuranose 1-phosphate(2-) in the intracellular. D-Fructose 1-phosphate D-glyceraldehyde-3-phosphate-lyase (EC 4.1.2.13), encoded by SDSE_0314 or SDSE_0348.
- 2 H(+) + Protein histidine + D-fructofuranose 1-phosphate(2-) ⇌ beta-D-fructofuranose + Protein N(pi)-phospho-L-histidine in the intracellular. Protein-N(pai)-phosphohistidine:sugar N(pai)-phosphotransferase (EC 2.7.1.69), encoded by SDSE_0853.
- 2 H(+) + D-mannopyranose 6-phosphate(2-) + Protein histidine ⇌ D-mannopyranose + Protein N(pi)-phospho-L-histidine in the intracellular. Protein-N(pai)-phosphohistidine:sugar N(pai)-phosphotransferase (EC 2.7.1.69), encoded by SDSE_0722 or SDSE_0723 or SDSE_0724 or SDSE_0725 or SDSE_1189 or SDSE_1190 or SDSE_1191 or SDSE_1192 or SDSE_1886 or SDSE_1887 or SDSE_1888.
- H(+) + D-mannopyranose 6-phosphate(2-) + ADP ⇌ D-mannopyranose + ATP in the intracellular. ATP:D-mannose 6-phosphotransferase (EC 2.7.1.1, 2.7.1.7), encoded by SDSE_0722 or SDSE_0723 or SDSE_0724 or SDSE_0725 or SDSE_1189 or SDSE_1190 or SDSE_1191 or SDSE_1192 or SDSE_1886 or SDSE_1887 or SDSE_1888.
- H(+) + ADP + beta-D-fructofuranose 6-phosphate(2-) ⇌ beta-D-fructofuranose + ATP in the intracellular. ATP:D-fructose 6-phosphotransferase (EC 2.7.1.1, 2.7.1.4), encoded by SDSE_1951.
- H(+) + ADP + D-fructofuranose 1-phosphate(2-) ⇌ beta-D-fructofuranose + ATP in the intracellular. ATP:D-fructose 1-phosphotransferase (EC 2.7.1.3), encoded by SDSE_0853.
- H(+) + D-fructofuranose 1,6-bisphosphate(4-) + ADP ⇌ ATP + D-fructofuranose 1-phosphate(2-) in the intracellular. ATP:D-fructose-1-phosphate 6-phosphotransferase (EC 2.7.1.56), encoded by SDSE_0852.
- H(+) + D-fructofuranose 1,6-bisphosphate(4-) + ADP ⇌ ATP + beta-D-fructofuranose 6-phosphate(2-) in the intracellular. ATP:D-fructose-6-phosphate 1-phosphotransferase (EC 2.7.1.11), encoded by SDSE_1131 or SDSE_0701.
- H2O + D-fructofuranose 1,6-bisphosphate(4-) ⇌ beta-D-fructofuranose 6-phosphate(2-) + phosphate in the intracellular. D-Fructose-1,6-bisphosphate 1-phosphohydrolase (EC 3.1.3.11), encoded by SDSE_0701 or SDSE_1131.
- beta-D-fructofuranose 6-phosphate(2-) ⇌ D-mannopyranose 6-phosphate(2-) in the intracellular. D-mannose-6-phosphate aldose-ketose-isomerase (EC 5.3.1.8), encoded by SDSE_1950.
- H(+) + D-fructofuranose 1,6-bisphosphate(4-) + phosphate ⇌ diphosphate(3-) + beta-D-fructofuranose 6-phosphate(2-) in the intracellular. diphosphate:D-fructose-6-phosphate 1-phosphotransferase (EC 2.7.1.90), encoded by SDSE_0701 or SDSE_1131.

Genes: SDSE_0314, SDSE_0348, SDSE_0316, SDSE_0670, SDSE_1131, SDSE_0701, SDSE_0853, SDSE_0722, SDSE_0723, SDSE_0724, SDSE_0725, SDSE_1189, SDSE_1190, SDSE_1191, SDSE_1192, SDSE_1886, SDSE_1887, SDSE_1888, SDSE_1951, SDSE_1950, SDSE_0852